Metabolic pathways - Ruditapes philippinarum (Manila clam) (part 7 of 11)
KEGG pathway rphi01100
Organism: Ruditapes philippinarum (Manila clam) (Eukaryotes > Animals > other Protostomes > Mollusks)
Projected from a reference pathway through KEGG orthologs, so not all of it need apply to this organism.

[Further reactions]
  (S)-Methylmalonate semialdehyde <=> Propanoyl-CoA. (S)-Methylmalonate semialdehyde + CoA + NAD+ <=> Propanoyl-CoA + CO2 + NADH + H+ (R00935, EC 1.2.1.27). Catalysed by malonate-semialdehyde dehydrogenase (acetylating) / methylmalonate-semialdehyde dehydrogenase: 132731264.
  (S)-Methylmalonate semialdehyde <=> Methylmalonate. (S)-Methylmalonate semialdehyde + NAD+ + H2O <=> Methylmalonate + NADH + H+ (R03869, EC 1.2.1.3). Catalysed by aldehyde dehydrogenase (NAD+): 132721204, 132730707, 132737429, 132744781; aldehyde dehydrogenase family 9 member A1: 132752550; aldehyde dehydrogenase family 7 member A1: 132737852.
  (S)-Methylmalonate semialdehyde <=> L-3-Aminoisobutanoate. L-3-Aminoisobutanoate + 2-Oxoglutarate <=> (S)-Methylmalonate semialdehyde + L-Glutamate (R04188, EC 2.6.1.22). Catalysed by 4-aminobutyrate aminotransferase / (S)-3-amino-2-methylpropionate transaminase: 132729666, 132729667.
  2-Methylpropanoyl-CoA <=> [Dihydrolipoyllysine-residue (2-methylpropanoyl)transferase] S-(2-methylpropanoyl)dihydrolipoyllysine. 2-Methylpropanoyl-CoA + Enzyme N6-(dihydrolipoyl)lysine <=> CoA + [Dihydrolipoyllysine-residue (2-methylpropanoyl)transferase] S-(2-methylpropanoyl)dihydrolipoyllysine (R02662, EC 2.3.1.168). Catalysed by 2-oxoisovalerate dehydrogenase E2 component (dihydrolipoyl transacylase): 132755497.
  (9Z,12Z,15Z)-Octadecatrienoic acid <=> Phosphatidylcholine. Phosphatidylcholine + H2O <=> 1-Acyl-sn-glycero-3-phosphocholine + (9Z,12Z,15Z)-Octadecatrienoic acid (R07859, EC 3.1.1.4). Catalysed by secretory phospholipase A2: 132719051, 132729273, 132732325, 132745559, 132751034; cytosolic phospholipase A2: 132721121, 132721680, 132721690, 132735853, 132738843, 132743070, 132749268, 132759765; calcium-independent phospholipase A2: 132735969; HRAS-like suppressor 3: 132713181, 132713893, 132713896, 132720728, 132720729, 132732281, 132737144, 132737885, 132742562, 132744897, 132760402.
  Phosphatidylcholine <=> Phosphatidate. Phosphatidylcholine + H2O <=> Phosphatidate + Choline (R01310, EC 3.1.4.4). Catalysed by phospholipase D3/4: 132740236.
  Phosphatidylcholine <=> Phosphatidylserine. Phosphatidylcholine + L-Serine <=> Phosphatidylserine + Choline (R07377). Catalysed by phosphatidylserine synthase 1: 132725985.
  (9Z,12Z,15Z)-Octadecatrienoic acid <=> Phosphatidylcholine. Phosphatidylcholine + H2O <=> 2-Acyl-sn-glycero-3-phosphocholine + (9Z,12Z,15Z)-Octadecatrienoic acid (R07860, EC 3.1.1.32). Catalysed by HRAS-like suppressor 3: 132713181, 132713893, 132713896, 132720728, 132720729, 132732281, 132737144, 132737885, 132742562, 132744897, 132760402.
  Phenylpyruvate <=> 2-Hydroxyphenylacetate. Phenylpyruvate + Oxygen <=> 2-Hydroxyphenylacetate + CO2 (R01372, EC 1.13.11.27). Catalysed by 4-hydroxyphenylpyruvate dioxygenase: 132745677, 132747235.
  Phenylpyruvate <=> 2-Hydroxy-3-phenylpropenoate (R01378, EC 5.3.2.1). Catalysed by phenylpyruvate tautomerase: 132719614, 132751650.
  L-Phenylalanine <=> Phenylpyruvate. L-Phenylalanine + H2O + Oxygen <=> Phenylpyruvate + Ammonia + Hydrogen peroxide (R00689, EC 1.4.3.2). Catalysed by L-amino-acid oxidase: 132732968, 132739731.
  2-Phenylacetamide <=> Phenylacetic acid. 2-Phenylacetamide + H2O <=> Phenylacetic acid + Ammonia (R02540, EC 3.5.1.4). Catalysed by amidase: 132738327, 132738391.
  Phenylacetic acid <=> Phenylacetaldehyde. Phenylacetaldehyde + NAD+ + H2O <=> Phenylacetic acid + NADH + H+ (R02536, EC 1.2.1.5). Catalysed by aldehyde dehydrogenase (NAD(P)+): 132717047.
  Phenylacetic acid <=> Phenylacetaldehyde. Phenylacetaldehyde + NADP+ + H2O <=> Phenylacetic acid + NADPH + H+ (R02537, EC 1.2.1.5). Catalysed by aldehyde dehydrogenase (NAD(P)+): 132717047.
  3-Fumarylpyruvate <=> Fumarate + Pyruvate. 3-Fumarylpyruvate + H2O <=> Fumarate + Pyruvate (R01085, EC 3.7.1.5). Catalysed by acylpyruvate hydrolase: 132714560, 132741331.
  L-Phenylalanine <=> Phenethylamine. L-Phenylalanine <=> Phenethylamine + CO2 (R00699, EC 4.1.1.28). Catalysed by aromatic-L-amino-acid/L-tryptophan decarboxylase: 132724169.
  L-Phenylalanine <=> L-Tyrosine. Tetrahydrobiopterin + L-Phenylalanine + Oxygen <=> Dihydrobiopterin + L-Tyrosine + H2O (R01795, EC 1.14.16.1). Catalysed by phenylalanine-4-hydroxylase: 132760489.
  L-Tyrosine + 3,4-Dihydroxy-L-phenylalanine <=> Dopaquinone. 3,4-Dihydroxy-L-phenylalanine + L-Tyrosine + Oxygen <=> Dopaquinone + 3,4-Dihydroxy-L-phenylalanine + H2O (R02078, EC 1.14.18.1). Catalysed by tyrosinase: 132742487.
  3-(4-Hydroxyphenyl)pyruvate <=> 2-Hydroxy-3-(4-hydroxyphenyl)propenoate (R03342, EC 5.3.2.1). Catalysed by phenylpyruvate tautomerase: 132719614, 132751650.
  4-Hydroxyphenylacetaldehyde <=> 4-Hydroxyphenylacetate. 4-Hydroxyphenylacetaldehyde + NAD+ + H2O <=> 4-Hydroxyphenylacetate + NADH + H+ (R02695, EC 1.2.1.5). Catalysed by aldehyde dehydrogenase (NAD(P)+): 132717047.
  4-Hydroxyphenylacetaldehyde <=> 4-Hydroxyphenylacetate. 4-Hydroxyphenylacetaldehyde + NADP+ + H2O <=> 4-Hydroxyphenylacetate + NADPH + H+ (R02697, EC 1.2.1.5). Catalysed by aldehyde dehydrogenase (NAD(P)+): 132717047.
  Mandelonitrile <=> Prunasin. Prunasin + H2O <=> Mandelonitrile + D-Glucose (R02558, EC 3.2.1.21). Catalysed by beta-glucosidase: 132726915, 132726918, 132750886.
  Prunasin <=> Amygdalin. Prunasin + D-Glucose <=> Amygdalin + H2O (R02985, EC 3.2.1.21). Catalysed by beta-glucosidase: 132726915, 132726918, 132750886.
  Caffeate <=> Caffeoyl-CoA. ATP + Caffeate + CoA <=> AMP + Diphosphate + Caffeoyl-CoA (R01943, EC 6.2.1.12). Catalysed by 4-coumarate--CoA ligase: 132713440, 132714225, 132719909, 132730915, 132740670, 132744623, 132754817, 132754818, 132759159, 132759160.
  Quercetin <=> Isoquercitrin. Isoquercitrin + H2O <=> Quercetin + beta-D-Glucose (R13065, EC 3.2.1.21). Catalysed by beta-glucosidase: 132726915, 132726918, 132750886.
  Ferulate <=> Feruloyl-CoA. ATP + Ferulate + CoA <=> AMP + Diphosphate + Feruloyl-CoA (R02194, EC 6.2.1.12). Catalysed by 4-coumarate--CoA ligase: 132713440, 132714225, 132719909, 132730915, 132740670, 132744623, 132754817, 132754818, 132759159, 132759160.
  Sinapate <=> Sinapoyl-CoA. ATP + Sinapate + CoA <=> AMP + Diphosphate + Sinapoyl-CoA (R02221, EC 6.2.1.12). Catalysed by 4-coumarate--CoA ligase: 132713440, 132714225, 132719909, 132730915, 132740670, 132744623, 132754817, 132754818, 132759159, 132759160.
  5-Hydroxyferulic acid <=> 5-Hydroxyferuloyl-CoA. 5-Hydroxyferulic acid + CoA + ATP <=> 5-Hydroxyferuloyl-CoA + AMP + Diphosphate (R06583, EC 6.2.1.12). Catalysed by 4-coumarate--CoA ligase: 132713440, 132714225, 132719909, 132730915, 132740670, 132744623, 132754817, 132754818, 132759159, 132759160.
  4-Coumaryl alcohol <=> p-Hydroxyphenyl lignin (R04007, EC 1.11.1.7). Catalysed by peroxiredoxin 6: 132728259, 132757302.
  Coniferyl alcohol <=> Guaiacyl lignin (R02596, EC 1.11.1.7). Catalysed by peroxiredoxin 6: 132728259, 132757302.
  Sinapyl alcohol <=> Syringyl lignin (R03919, EC 1.11.1.7). Catalysed by peroxiredoxin 6: 132728259, 132757302.
  2,3-Bisphospho-D-glycerate <=> 2-Phospho-D-glycerate. 2,3-Bisphospho-D-glycerate + H2O <=> 2-Phospho-D-glycerate + Orthophosphate (R09532, EC 3.1.3.80). Catalysed by multiple inositol-polyphosphate phosphatase / 2,3-bisphosphoglycerate 3-phosphatase: 132728677, 132731180, 132737939, 132740067, 132742518, 132744181.
  D-Ribulose 5-phosphate <=> D-Ribulose. ATP + D-Ribulose <=> ADP + D-Ribulose 5-phosphate (R01526, EC 2.7.1.47). Catalysed by D-ribulokinase: 132726666.
  GMP <=> GDP. GDP + H2O <=> GMP + Orthophosphate (R00328, EC 3.6.1.5, 3.6.1.6). Catalysed by apyrase: 132729132; ectonucleoside triphosphate diphosphohydrolase 5/6: 132721882; soluble calcium-activated nucleotidase 1: 132721739.
  GDP <=> GTP. GTP + H2O <=> GDP + Orthophosphate (R00335, EC 3.6.1.5). Catalysed by apyrase: 132729132.
  Guanosine 3',5'-bis(diphosphate) <=> GDP. Guanosine 3',5'-bis(diphosphate) + H2O <=> GDP + Diphosphate (R00336, EC 3.1.7.2). Catalysed by guanosine-3',5'-bis(diphosphate) 3'-pyrophosphohydrolase: 132726948, 132760411.
  GDP <=> GTP. GTP + Pyruvate <=> GDP + Phosphoenolpyruvate (R00430, EC 2.7.1.40). Catalysed by pyruvate kinase: 132756541.
  GTP <=> 3',5'-Cyclic GMP. GTP <=> 3',5'-Cyclic GMP + Diphosphate (R00434, EC 4.6.1.1, 4.6.1.2). Catalysed by guanylate cyclase, other: 132725779, 132744365, 132744368; adenylate cyclase 1: 132712910; adenylate cyclase 2: 132723392; adenylate cyclase 5: 132749184; adenylate cyclase 10: 132718787; guanylate cyclase soluble subunit alpha: 132757078; guanylate cyclase soluble subunit beta: 132722799, 132754440, 132757102; guanylate cyclase 2F: 132738637; atrial natriuretic peptide receptor 1: 132714582, 132715732, 132727683, 132728441, 132730949, 132731123, 132734640, 132736273, 132741483, 132748482, 132749695, 132749696, 132753918, 132756824, 132756976, 132756990, 132759222; atrial natriuretic peptide receptor 2: 132718858, 132728135, 132730354, 132753708, 132754954, 132756528.
  3',5'-Cyclic GMP <=> GMP. 3',5'-Cyclic GMP + H2O <=> GMP (R01234, EC 3.1.4.17, 3.1.4.35). Catalysed by dual 3',5'-cyclic-AMP and -GMP phosphodiesterase 11: 132728123, 132738298; calcium/calmodulin-dependent 3',5'-cyclic nucleotide phosphodiesterase: 132718075; retinal rod rhodopsin-sensitive cGMP 3',5'-cyclic phosphodiesterase subunit delta: 132722515; high affinity cGMP-specific 3',5'-cyclic phosphodiesterase 9: 132746079; cGMP-specific 3',5'-cyclic phosphodiesterase, invertebrate: 132737178; cGMP-dependent 3',5'-cyclic phosphodiesterase: 132736349; cAMP and cAMP-inhibited cGMP 3',5'-cyclic phosphodiesterase 10: 132744329, 132744330, 132748828, 132749249; cGMP-inhibited 3',5'-cyclic phosphodiesterase A: 132747502.
  Guanine <=> GMP. GMP + Diphosphate <=> Guanine + 5-Phospho-alpha-D-ribose 1-diphosphate (R01229, EC 2.4.2.8). Catalysed by hypoxanthine phosphoribosyltransferase: 132714786.
  Xanthine <=> Xanthosine 5'-phosphate. Xanthosine 5'-phosphate + Diphosphate <=> Xanthine + 5-Phospho-alpha-D-ribose 1-diphosphate (R02142, EC 2.4.2.8). Catalysed by hypoxanthine phosphoribosyltransferase: 132714786.
  Xanthosine 5'-phosphate <=> Xanthosine. Xanthosine 5'-phosphate + H2O <=> Xanthosine + Orthophosphate (R02719, EC 3.1.3.5). Catalysed by 5'-nucleotidase: 132725636, 132731416, 132731725; 5'-nucleotidase: 132714761, 132714762, 132714763, 132717970, 132718013, 132720322, 132730377, 132744396.
  Xanthosine <=> Xanthine. Xanthosine + Orthophosphate <=> Xanthine + alpha-D-Ribose 1-phosphate (R02297, EC 2.4.2.1). Catalysed by purine-nucleoside phosphorylase: 132732320.
  1,7-Dimethylxanthine <=> 1,7-Dimethyluric acid. 1,7-Dimethylxanthine + Oxygen + H2O <=> 1,7-Dimethyluric acid + Hydrogen peroxide (R07977, EC 1.17.3.2). Catalysed by xanthine dehydrogenase/oxidase: 132715800, 132717420, 132730649, 132740917, 132741753, 132752622, 132752826, 132756187, 132758938, 132759647.
  dGTP <=> dGMP. dGTP + H2O <=> dGMP + Diphosphate (R01855, EC 3.6.1.-). Catalysed by XTP/dITP diphosphohydrolase: 132724490.
  Deoxyguanosine <=> dGMP. dGMP + H2O <=> Deoxyguanosine + Orthophosphate (R01968, EC 3.1.3.5, 3.1.3.89). Catalysed by 5'-nucleotidase: 132725636, 132731416, 132731725; 5'-deoxynucleotidase: 132724369; 5'-nucleotidase: 132714761, 132714762, 132714763, 132717970, 132718013, 132720322, 132730377, 132744396.
  Deoxyguanosine <=> Guanine. Deoxyguanosine + Orthophosphate <=> Guanine + 2-Deoxy-D-ribose 1-phosphate (R01969, EC 2.4.2.1). Catalysed by purine-nucleoside phosphorylase: 132732320.
  Dihydrofolate <=> Folate. Dihydrofolate + NAD+ <=> Folate + NADH + H+ (R02235, EC 1.5.1.3). Catalysed by dihydrofolate reductase: 132721463, 132721478, 132723343, 132741967.
  Folate <=> Tetrahydrofolate. Tetrahydrofolate + 2 NAD+ <=> Folate + 2 NADH + 2 H+ (R00937, EC 1.5.1.3). Catalysed by dihydrofolate reductase: 132721463, 132721478, 132723343, 132741967.
  Tetrahydrofolate <=> 10-Formyltetrahydrofolate. 10-Formyltetrahydrofolate + NADP+ + H2O <=> Tetrahydrofolate + CO2 + NADPH + H+ (R00941, EC 1.5.1.6). Catalysed by formyltetrahydrofolate dehydrogenase: 132738609.
  5,10-Methylenetetrahydrofolate <=> 5-Methyltetrahydrofolate. 5-Methyltetrahydrofolate + NADP+ <=> 5,10-Methylenetetrahydrofolate + NADPH + H+ (R01224, EC 1.5.1.53). Catalysed by methylenetetrahydrofolate reductase (NADPH): 132735169.
  Tetrahydrofolate <=> Folinic acid. Folinic acid + L-Glutamate <=> Tetrahydrofolate + N-Formyl-L-glutamate (R03189, EC 2.1.2.5). Catalysed by glutamate formiminotransferase / formiminotetrahydrofolate cyclodeaminase: 132733559, 132741957.
  Folinic acid <=> 5,10-Methenyltetrahydrofolate. ATP + Folinic acid + H+ <=> ADP + Orthophosphate + 5,10-Methenyltetrahydrofolate (R02301, EC 6.3.3.2). Catalysed by 5-formyltetrahydrofolate cyclo-ligase: 132720151.
  5,10-Methenyltetrahydrofolate <=> 5-Formiminotetrahydrofolate. 5-Formiminotetrahydrofolate + H+ <=> 5,10-Methenyltetrahydrofolate + Ammonia (R02302, EC 4.3.1.4). Catalysed by glutamate formiminotransferase / formiminotetrahydrofolate cyclodeaminase: 132733559, 132741957.
  Tetrahydrofolate <=> 10-Formyltetrahydrofolate. L-Methionyl-tRNA + 10-Formyltetrahydrofolate <=> Tetrahydrofolate + N-Formylmethionyl-tRNA (R03940, EC 2.1.2.9). Catalysed by methionyl-tRNA formyltransferase: 132756280.
  Tetrahydrofolate <=> 5,10-Methenyltetrahydrofolate. 5'-Phosphoribosylglycinamide + 5,10-Methenyltetrahydrofolate + H2O <=> 5'-Phosphoribosyl-N-formylglycinamide + Tetrahydrofolate (R04326, EC 2.1.2.2). Catalysed by phosphoribosylamine--glycine ligase / phosphoribosylglycinamide formyltransferase / phosphoribosylformylglycinamidine cyclo-ligase: 132714413, 132756742.
  Folate <=> Tetrahydrofolate. Tetrahydrofolate + 2 NADP+ <=> Folate + 2 NADPH + 2 H+ (R00940, EC 1.5.1.3). Catalysed by dihydrofolate reductase: 132721463, 132721478, 132723343, 132741967.
  Dihydrofolate <=> Folate. Dihydrofolate + NADP+ <=> Folate + NADPH + H+ (R02236, EC 1.5.1.3). Catalysed by dihydrofolate reductase: 132721463, 132721478, 132723343, 132741967.
  L-Methionine <=> 4-Methylthio-2-oxobutanoic acid. L-Methionine + H2O + Oxygen <=> 4-Methylthio-2-oxobutanoic acid + Ammonia + Hydrogen peroxide (R00648, EC 1.4.3.2). Catalysed by L-amino-acid oxidase: 132732968, 132739731.
  Methanethiol <=> Hydrogen sulfide. Methanethiol + Oxygen + H2O <=> Hydrogen sulfide + Formaldehyde + Hydrogen peroxide (R01851, EC 1.8.3.4). Catalysed by methanethiol oxidase: 132743805.
  Thiosulfate <=> Sulfite. Thiosulfate + Cyanide ion <=> Sulfite + Thiocyanate (R01931, EC 2.8.1.1). Catalysed by thiosulfate/3-mercaptopyruvate sulfurtransferase: 132718655, 132719822, 132731178, 132731188, 132731199, 132737931, 132740104, 132748192.
  ADP <=> AMP. ADP + H2O <=> AMP + Orthophosphate (R00122, EC 3.6.1.5). Catalysed by apyrase: 132729132.
  AMP <=> Adenosine. ATP + Adenosine <=> ADP + AMP (R00185, EC 2.7.1.20). Catalysed by adenosine kinase: 132719811.
  Adenosine <=> Adenine. Adenosine + Orthophosphate <=> Adenine + alpha-D-Ribose 1-phosphate (R01561, EC 2.4.2.1). Catalysed by purine-nucleoside phosphorylase: 132732320.
  AMP <=> Adenine. AMP + Diphosphate <=> Adenine + 5-Phospho-alpha-D-ribose 1-diphosphate (R00190, EC 2.4.2.7). Catalysed by adenine phosphoribosyltransferase: 132730866, 132750710.
  P1,P4-Bis(5'-adenosyl)tetraphosphate <=> ATP. P1,P4-Bis(5'-adenosyl)tetraphosphate + H2O <=> ATP + AMP (R00184, EC 3.6.1.17). Catalysed by bis(5'-nucleosidyl)-tetraphosphatase: 132746917.
  ATP <=> 3',5'-Cyclic AMP. ATP <=> 3',5'-Cyclic AMP + Diphosphate (R00089, EC 4.6.1.1). Catalysed by adenylate cyclase 1: 132712910; adenylate cyclase 2: 132723392; adenylate cyclase 5: 132749184; adenylate cyclase 10: 132718787.
  3',5'-Cyclic AMP <=> AMP. 3',5'-Cyclic AMP + H2O <=> AMP (R00191, EC 3.1.4.17, 3.1.4.53). Catalysed by cAMP-specific phosphodiesterase 4: 132724479; dual 3',5'-cyclic-AMP and -GMP phosphodiesterase 11: 132728123, 132738298; calcium/calmodulin-dependent 3',5'-cyclic nucleotide phosphodiesterase: 132718075; cGMP-dependent 3',5'-cyclic phosphodiesterase: 132736349; high affinity cAMP-specific and IBMX-insensitive 3',5'-cyclic phosphodiesterase 8: 132759467; cAMP and cAMP-inhibited cGMP 3',5'-cyclic phosphodiesterase 10: 132744329, 132744330, 132748828, 132749249; cGMP-inhibited 3',5'-cyclic phosphodiesterase A: 132747502.
  dATP <=> dADP. dATP + Pyruvate <=> dADP + Phosphoenolpyruvate (R01138, EC 2.7.1.40). Catalysed by pyruvate kinase: 132756541.
  dADP <=> dAMP. ATP + dAMP <=> ADP + dADP (R01547, EC 2.7.4.3). Catalysed by adenylate kinase: 132715871, 132729807, 132738321, 132754902; adenylate kinase: 132720593; adenylate/nucleoside-diphosphate kinase: 132747261.
  dAMP <=> Deoxyadenosine. dAMP + H2O <=> Deoxyadenosine + Orthophosphate (R02088, EC 3.1.3.5, 3.1.3.89). Catalysed by 5'-nucleotidase: 132725636, 132731416, 132731725; 5'-deoxynucleotidase: 132724369; 5'-nucleotidase: 132714761, 132714762, 132714763, 132717970, 132718013, 132720322, 132730377, 132744396.
  Deoxyadenosine <=> Deoxyinosine. Deoxyadenosine + H2O <=> Deoxyinosine + Ammonia (R02556, EC 3.5.4.4). Catalysed by adenosine deaminase: 132713600, 132741906; adenosine deaminase CECR1: 132726732, 132745976.
  Deoxyadenosine <=> Adenine. Deoxyadenosine + Orthophosphate <=> Adenine + 2-Deoxy-D-ribose 1-phosphate (R02557, EC 2.4.2.1). Catalysed by purine-nucleoside phosphorylase: 132732320.
  Sulfite <=> Sulfate. Sulfite + Oxygen + H2O <=> Sulfate + Hydrogen peroxide (R00533, EC 1.8.3.1). Catalysed by sulfite oxidase: 132713341.
  Hydrogen sulfide <=> S-Sulfanylglutathione. Hydrogen sulfide + Glutathione + Quinone <=> S-Sulfanylglutathione + Hydroquinone (R11929, EC 1.8.5.8). Catalysed by eukaryotic sulfide quinone oxidoreductase: 132739261, 132739262, 132739263, 132753824.
  S-Sulfanylglutathione <=> Sulfite. S-Sulfanylglutathione + Oxygen + H2O <=> Glutathione + Sulfite (R08678, EC 1.13.11.18). Catalysed by sulfur dioxygenase: 132751191.
  Cob(I)yrinate a,c diamide <=> Adenosyl cobyrinate a,c diamide. Cob(I)yrinate a,c diamide + ATP <=> Adenosyl cobyrinate a,c diamide + Triphosphate (R05220, EC 2.5.1.17). Catalysed by cob(I)alamin adenosyltransferase: 132736226.
  1-(5'-Phosphoribosyl)-5-amino-4-imidazolecarboxamide <=> 5-Amino-4-imidazolecarboxyamide. 1-(5'-Phosphoribosyl)-5-amino-4-imidazolecarboxamide + Diphosphate <=> 5-Amino-4-imidazolecarboxyamide + 5-Phospho-alpha-D-ribose 1-diphosphate (R04378, EC 2.4.2.7). Catalysed by adenine phosphoribosyltransferase: 132730866, 132750710.
  Hypoxanthine <=> Deoxyinosine. Deoxyinosine + Orthophosphate <=> Hypoxanthine + 2-Deoxy-D-ribose 1-phosphate (R02748, EC 2.4.2.1). Catalysed by purine-nucleoside phosphorylase: 132732320.
  IMP <=> Hypoxanthine. IMP + Diphosphate <=> Hypoxanthine + 5-Phospho-alpha-D-ribose 1-diphosphate (R01132, EC 2.4.2.8). Catalysed by hypoxanthine phosphoribosyltransferase: 132714786.
  IMP <=> GMP. IMP + Ammonia + NADP+ <=> GMP + NADPH + H+ (R01134, EC 1.7.1.7). Catalysed by GMP reductase: 132734765.
  Dimethylallyl diphosphate <=> tRNA containing 6-isopentenyladenosine. Dimethylallyl diphosphate + tRNA adenine <=> Diphosphate + tRNA containing 6-isopentenyladenosine (R01122, EC 2.5.1.75). Catalysed by tRNA dimethylallyltransferase: 132717081.
  3-Methyl-2-oxobutanoic acid <=> [Dihydrolipoyllysine-residue (2-methylpropanoyl)transferase] S-(2-methylpropanoyl)dihydrolipoyllysine. 3-Methyl-2-oxobutanoic acid + Enzyme N6-(lipoyl)lysine <=> [Dihydrolipoyllysine-residue (2-methylpropanoyl)transferase] S-(2-methylpropanoyl)dihydrolipoyllysine + CO2 (R01701, EC 1.2.4.4). Catalysed by 2-oxoisovalerate dehydrogenase E1 component subunit alpha: 132722422; 2-oxoisovalerate dehydrogenase E1 component subunit beta: 132717991, 132742996.
  2-Oxobutanoate <=> 2-(alpha-Hydroxypropyl)thiamine diphosphate. 2-Oxobutanoate + Thiamin diphosphate <=> 2-(alpha-Hydroxypropyl)thiamine diphosphate + CO2 (R10996, EC 1.2.4.4). Catalysed by 2-oxoisovalerate dehydrogenase E1 component subunit alpha: 132722422; 2-oxoisovalerate dehydrogenase E1 component subunit beta: 132717991, 132742996.
  2-(alpha-Hydroxypropyl)thiamine diphosphate <=> Enzyme N6-(S-propyldihydrolipoyl)lysine. 2-(alpha-Hydroxypropyl)thiamine diphosphate + Enzyme N6-(lipoyl)lysine <=> Enzyme N6-(S-propyldihydrolipoyl)lysine + Thiamin diphosphate (R10997, EC 1.2.4.4). Catalysed by 2-oxoisovalerate dehydrogenase E1 component subunit alpha: 132722422; 2-oxoisovalerate dehydrogenase E1 component subunit beta: 132717991, 132742996.
  (S)-3-Methyl-2-oxopentanoic acid <=> [Dihydrolipoyllysine-residue (2-methylpropanoyl)transferase] S-(2-methylbutanoyl)dihydrolipoyllysine. (S)-3-Methyl-2-oxopentanoic acid + Enzyme N6-(lipoyl)lysine <=> [Dihydrolipoyllysine-residue (2-methylpropanoyl)transferase] S-(2-methylbutanoyl)dihydrolipoyllysine + CO2 (R04225, EC 1.2.4.4). Catalysed by 2-oxoisovalerate dehydrogenase E1 component subunit alpha: 132722422; 2-oxoisovalerate dehydrogenase E1 component subunit beta: 132717991, 132742996.
  (S)-2-Methylbutanoyl-CoA <=> [Dihydrolipoyllysine-residue (2-methylpropanoyl)transferase] S-(2-methylbutanoyl)dihydrolipoyllysine. (S)-2-Methylbutanoyl-CoA + Enzyme N6-(dihydrolipoyl)lysine <=> CoA + [Dihydrolipoyllysine-residue (2-methylpropanoyl)transferase] S-(2-methylbutanoyl)dihydrolipoyllysine (R03174, EC 2.3.1.168). Catalysed by 2-oxoisovalerate dehydrogenase E2 component (dihydrolipoyl transacylase): 132755497.
  alpha-D-Glucose <=> D-Fructose (R00878, EC 5.3.1.5). Catalysed by xylose isomerase: 132717184.
  D-Fructose <=> D-Fructose 6-phosphate. ATP + D-Fructose <=> ADP + D-Fructose 6-phosphate (R00760, EC 2.7.1.1). Catalysed by hexokinase: 132716372, 132735013, 132759674.
  D-Fructose <=> D-Fructose 1-phosphate. ATP + D-Fructose <=> ADP + D-Fructose 1-phosphate (R00866, EC 2.7.1.3). Catalysed by ketohexokinase: 132728814, 132747181.
  D-Fructose 1-phosphate <=> Glycerone phosphate. D-Fructose 1-phosphate <=> Glycerone phosphate + D-Glyceraldehyde (R02568, EC 4.1.2.13). Catalysed by fructose-bisphosphate aldolase, class I: 132720082, 132727738, 132727740, 132733342.
  alpha-D-Glucose <=> beta-D-Glucose (R01602, EC 5.1.3.3). Catalysed by aldose 1-epimerase: 132718609, 132718612, 132734059, 132741457, 132741459, 132747392.
  beta-D-Glucose <=> beta-D-Glucose 6-phosphate. ATP + beta-D-Glucose <=> ADP + beta-D-Glucose 6-phosphate (R01600, EC 2.7.1.1). Catalysed by hexokinase: 132716372, 132735013, 132759674.
  beta-D-Glucose <=> beta-D-Glucose 6-phosphate. beta-D-Glucose + ADP <=> beta-D-Glucose 6-phosphate + AMP (R09086, EC 2.7.1.147). Catalysed by ADP-dependent glucokinase: 132714239, 132754997.
  alpha-D-Glucose <=> Dextrin. Dextrin + H2O <=> D-Glucose + Dextrin (R01791, EC 3.2.1.3). Catalysed by maltase-glucoamylase: 132751942.
  alpha-D-Glucose 6-phosphate <=> alpha-D-Glucose. alpha-D-Glucose 6-phosphate + H2O <=> alpha-D-Glucose + Orthophosphate (R01788, EC 3.1.3.9). Catalysed by glucose-6-phosphatase: 132730797.
  (Man)1 (Ser/Thr)1 <=> (GlcNAc)1 (Man)1 (Ser/Thr)1. UDP-N-acetyl-D-glucosamine + G13027 <=> UDP + G13026 (R07619, EC 2.4.1.-). Catalysed by beta-1,2-N-acetylglucosaminyltransferase: 132722485.
  CMP <=> Cytidine. CMP + H2O <=> Cytidine + Orthophosphate (R00511, EC 3.1.3.5, 3.1.3.91). Catalysed by 5'-nucleotidase: 132725636, 132731416, 132731725; 5'-nucleotidase: 132714761, 132714762, 132714763, 132717970, 132718013, 132720322, 132730377, 132744396; 7-methylguanosine nucleotidase: 132733512, 132753101.
  Cytidine <=> Uridine. Cytidine + H2O <=> Uridine + Ammonia (R01878, EC 3.5.4.5). Catalysed by cytidine deaminase: 132724432, 132740725, 132747822, 132748352, 132748354, 132753135.
  Malonate <=> Malonyl-CoA. ATP + Malonate + CoA <=> AMP + Diphosphate + Malonyl-CoA (R12300, EC 6.2.1.76, 6.2.1.-). Catalysed by malonyl-CoA/methylmalonyl-CoA synthetase: 132723298.
  Uracil <=> Pseudouridine 5'-phosphate. Uracil + D-Ribose 5-phosphate <=> Pseudouridine 5'-phosphate + H2O (R01055, EC 4.2.1.70). Catalysed by pseudouridylate synthase / pseudouridine kinase: 132730522.
  CMP <=> Cytidine. ATP + Cytidine <=> ADP + CMP (R00513, EC 2.7.1.48). Catalysed by uridine kinase: 132716971, 132737113, 132753838.
  CMP <=> Cytidine. UTP + Cytidine <=> UDP + CMP (R00516). Catalysed by uridine kinase: 132716971, 132737113, 132753838.
  CMP <=> Cytidine. GTP + Cytidine <=> GDP + CMP (R00517, EC 2.7.1.48). Catalysed by uridine kinase: 132716971, 132737113, 132753838.
  CMP <=> Cytidine. dATP + Cytidine <=> dADP + CMP (R01548). Catalysed by uridine kinase: 132716971, 132737113, 132753838.
  CMP <=> Cytidine. dGTP + Cytidine <=> dGDP + CMP (R02091). Catalysed by uridine kinase: 132716971, 132737113, 132753838.
  CMP <=> Cytidine. dCTP + Cytidine <=> dCDP + CMP (R02371). Catalysed by uridine kinase: 132716971, 132737113, 132753838.
  CMP <=> Cytidine. dUTP + Cytidine <=> dUDP + CMP (R02372). Catalysed by uridine kinase: 132716971, 132737113, 132753838.
  CTP <=> CDP. CTP + H2O <=> CDP + Orthophosphate (R00569, EC 3.6.1.5). Catalysed by apyrase: 132729132.
  CDP <=> CMP. ATP + CMP <=> ADP + CDP (R00512, EC 2.7.4.14). Catalysed by UMP-CMP kinase: 132738338, 132741642; UMP-CMP kinase 2, mitochondrial: 132723093.
  CDP <=> CMP. CDP + H2O <=> CMP + Orthophosphate (R00514, EC 3.6.1.5). Catalysed by apyrase: 132729132.
  dCTP <=> dCMP. dCTP + H2O <=> dCMP + Diphosphate (R01668, EC 3.6.1.12). Catalysed by dCTP diphosphatase: 132738383.
  UTP <=> UDP. UTP + H2O <=> UDP + Orthophosphate (R00159, EC 3.6.1.5). Catalysed by apyrase: 132729132.
  dUDP <=> dUMP. ATP + dUMP <=> ADP + dUDP (R02098, EC 2.7.4.9). Catalysed by dTMP kinase: 132748521.
  dUMP <=> dCMP. dCMP + H2O <=> dUMP + Ammonia (R01663, EC 3.5.4.12). Catalysed by dCMP deaminase: 132714824, 132725517, 132746095, 132748984, 132751560.
  Cadaverine <=> 5-Aminopentanal. Cadaverine + H2O + Oxygen <=> 5-Aminopentanal + Ammonia + Hydrogen peroxide (R06740, EC 1.4.3.21). Catalysed by primary-amine oxidase: 132729626, 132737519, 132737520, 132745290, 132748325.
  (S)-2,3,4,5-Tetrahydropyridine-2-carboxylate <=> L-Pipecolate. L-Pipecolate + Oxygen <=> (S)-2,3,4,5-Tetrahydropyridine-2-carboxylate + Hydrogen peroxide (R02204, EC 1.5.3.7). Catalysed by sarcosine oxidase / L-pipecolate oxidase: 132751580, 132751587.
  L-Serine <=> D-Serine (R00589, EC 5.1.1.18). Catalysed by serine racemase: 132721375, 132726743, 132727847, 132727848, 132745811, 132745816.
  D-Serine <=> Pyruvate. D-Serine <=> Pyruvate + Ammonia (R00221, EC 4.3.1.18). Catalysed by D-serine ammonia-lyase: 132718305.
  L-Serine <=> Dehydroalanine. L-Serine <=> Dehydroalanine + H2O (R00590, EC 4.3.1.17). Catalysed by L-serine/L-threonine ammonia-lyase: 132723489, 132723516, 132739070, 132739071.
  L-Serine <=> L-Cysteine. L-Serine + Hydrogen sulfide <=> L-Cysteine + H2O (R00891, EC 4.2.1.22). Catalysed by cystathionine beta-synthase: 132713340.
  L-Serine <=> 5,10-Methylenetetrahydromethanopterin. L-Serine + 5,6,7,8-Tetrahydromethanopterin <=> 5,10-Methylenetetrahydromethanopterin + Glycine + H2O (R09099, EC 2.1.2.1). Catalysed by glycine hydroxymethyltransferase: 132731723, 132746404.
  UDP-N-acetyl-alpha-D-glucosamine <=> Chitin. UDP-N-acetyl-alpha-D-glucosamine + Chitin <=> UDP + Chitin (R02335, EC 2.4.1.16). Catalysed by chitin synthase: 132715175, 132717888, 132719059, 132721050, 132728846, 132728851, 132732998, 132736971, 132738831, 132739531, 132739534, 132739599, 132742395, 132746862, 132758106, 132759291, 132759820.
  Chitin <=> N-Acetyl-D-glucosamine. Chitin + H2O <=> N-Acetyl-D-glucosamine + Chitin (R01206, EC 3.2.1.14). Catalysed by chitinase: 132729363, 132735584, 132736126, 132738381, 132741954, 132750110, 132754615.
  N-Acetyl-D-glucosamine <=> N-Acetyl-D-mannosamine (R01207, EC 5.1.3.8). Catalysed by N-acylglucosamine 2-epimerase: 132725921.
  Chitin <=> Chitobiose. Chitin + H2O <=> Chitobiose + Chitin (R02334, EC 3.2.1.14). Catalysed by chitinase: 132729363, 132735584, 132736126, 132738381, 132741954, 132750110, 132754615.
  Chitobiose <=> N-Acetyl-D-glucosamine. Chitobiose + H2O <=> 2 N-Acetyl-D-glucosamine (R00022, EC 3.2.1.52). Catalysed by hexosaminidase: 132721411, 132721412, 132746686, 132750412.
  Uroporphyrinogen I <=> Coproporphyrinogen I. Uroporphyrinogen I <=> Coproporphyrinogen I + 4 CO2 (R04972, EC 4.1.1.37). Catalysed by uroporphyrinogen decarboxylase: 132732517.
  Chlorophyllide <=> Chlorophyll a. Chlorophyll a + H2O <=> Chlorophyllide + Phytol (R05618, EC 3.1.1.14). Catalysed by chlorophyllase: 132717156.
  Heme <=> Cytochrome c. Cytochrome c <=> Apocytochrome c + Heme (R02480, EC 4.4.1.17). Catalysed by cytochrome c heme-lyase: 132724343.
  Heme <=> Heme O. Heme + H2O + trans,trans-Farnesyl diphosphate <=> Heme O + Diphosphate (R07411, EC 2.5.1.141). Catalysed by heme o synthase: 132719803.
  Heme O <=> Heme A. Heme O + H2O + 2 Acceptor <=> Heme A + 2 Reduced acceptor (R07412, EC 1.17.99.9). Catalysed by heme a synthase: 132712961.
  L-Proline <=> Hydroxyproline. L-Proline + 2-Oxoglutarate + Oxygen <=> Hydroxyproline + Succinate + CO2 (R01252, EC 1.14.11.2). Catalysed by prolyl 4-hydroxylase: 132715772, 132716832, 132717528, 132721202, 132731785, 132733093, 132736164, 132745381.
  Hydroxyproline <=> L-1-Pyrroline-3-hydroxy-5-carboxylate. Hydroxyproline + NAD+ <=> L-1-Pyrroline-3-hydroxy-5-carboxylate + NADH + H+ (R03291, EC 1.5.1.2). Catalysed by pyrroline-5-carboxylate reductase: 132760219.
  Hydroxyproline <=> L-1-Pyrroline-3-hydroxy-5-carboxylate. Hydroxyproline + NADP+ <=> L-1-Pyrroline-3-hydroxy-5-carboxylate + NADPH + H+ (R03293, EC 1.5.1.2). Catalysed by pyrroline-5-carboxylate reductase: 132760219.
  alpha-D-Ribose 1-phosphate <=> D-Ribose 5-phosphate (R01057, EC 5.4.2.2, 5.4.2.7). Catalysed by phosphoglucomutase: 132758575; phosphoglucomutase / phosphopentomutase: 132729615, 132744740.
  UMP <=> Uridine. UMP + H2O <=> Uridine + Orthophosphate (R00963, EC 3.1.3.5). Catalysed by 5'-nucleotidase: 132725636, 132731416, 132731725; 5'-nucleotidase: 132714761, 132714762, 132714763, 132717970, 132718013, 132720322, 132730377, 132744396.
  UMP <=> Uridine. UTP + Uridine <=> UDP + UMP (R00967). Catalysed by uridine kinase: 132716971, 132737113, 132753838.
  UMP <=> Uridine. GTP + Uridine <=> GDP + UMP (R00968, EC 2.7.1.48). Catalysed by uridine kinase: 132716971, 132737113, 132753838.
  UMP <=> Uridine. ITP + Uridine <=> IDP + UMP (R00970). Catalysed by uridine kinase: 132716971, 132737113, 132753838.
  UMP <=> Uridine. dGTP + Uridine <=> dGDP + UMP (R01880). Catalysed by uridine kinase: 132716971, 132737113, 132753838.
  UMP <=> Uridine. dTTP + Uridine <=> dTDP + UMP (R02097). Catalysed by uridine kinase: 132716971, 132737113, 132753838.
  UMP <=> Uridine. dCTP + Uridine <=> dCDP + UMP (R02327). Catalysed by uridine kinase: 132716971, 132737113, 132753838.
  UMP <=> Uridine. dUTP + Uridine <=> dUDP + UMP (R02332). Catalysed by uridine kinase: 132716971, 132737113, 132753838.
  Riboflavin <=> FMN. FMN + H2O <=> Riboflavin + Orthophosphate (R00548, EC 3.1.3.2). Catalysed by tartrate-resistant acid phosphatase type 5: 132715699, 132716044, 132744512, 132744516, 132750059; low molecular weight phosphotyrosine protein phosphatase: 132721193; lysosomal acid phosphatase: 132728543, 132740490.
  Thiamin diphosphate <=> Thiamin monophosphate. Thiamin diphosphate + H2O <=> Thiamin monophosphate + Orthophosphate (R00615, EC 3.6.1.15). Catalysed by nucleoside-triphosphatase: 132745688, 132747451.
